One subsystem of GCF_900114575.1 (pascalaldo/bigg_models_data), a genome-scale metabolic model of an organism or community that the file does not name: 125 reactions and 170 genes.
The model file names no subsystems; reactions are grouped by the subsystem or pathway that their identifiers have in BiGG, VMH, KEGG or MetaCyc, so a group may be only a fragment of its pathway.

1. 2  hydroxymethyl phenol transport inout via proton symport
   2 Hydroxymethyl phenol [extracellular space] + H+ [extracellular space] <=> 2 Hydroxymethyl phenol [cytosol] + H+ [cytosol]

2. 2 Phosphoglycolate transport inout via proton symport
   2-Phosphoglycolate [extracellular space] + H+ [extracellular space] <=> 2-Phosphoglycolate [cytosol] + H+ [cytosol]

3. N-Acetyl-D-glucosamine transport via PEP:Pyr PTS
   N-Acetyl-D-glucosamine [extracellular space] + Phosphoenolpyruvate [cytosol] => N-Acetyl-D-glucosamine 6-phosphate [cytosol] + Pyruvate [cytosol]
   Genes: CLOINNGCF_900114575_01630 or (CLOINNGCF_900114575_02350 and CLOINNGCF_900114575_05810) or (CLOINNGCF_900114575_02350 and CLOINNGCF_900114575_04645 and CLOINNGCF_900114575_05810)

4. Galactose transport via PTS
   D-Galactose [extracellular space] + Phosphoenolpyruvate [cytosol] <=> D-Galactose 6-phosphate [cytosol] + Pyruvate [cytosol]
   Genes: CLOINNGCF_900114575_02350 and CLOINNGCF_900114575_05810

5. Lactose transport via PEP:Pyr PTS
   Lactose [extracellular space] + Phosphoenolpyruvate [cytosol] <=> Lactose-6-phosphate [cytosol] + Pyruvate [cytosol]

6. Dipeptide transport via ABC system ala-gln
   Ala-Gln [extracellular space] + ATP [cytosol] + H2O [cytosol] => ADP [cytosol] + Ala-Gln [cytosol] + H+ [cytosol] + Phosphate [cytosol]

7. Dipeptide transport via ABC system ala-gly
   L-alanylglycine [extracellular space] + ATP [cytosol] + H2O [cytosol] => ADP [cytosol] + L-alanylglycine [cytosol] + H+ [cytosol] + Phosphate [cytosol]

8. Dipeptide transport via ABC system ala-his
   Ala-His [extracellular space] + ATP [cytosol] + H2O [cytosol] => ADP [cytosol] + Ala-His [cytosol] + H+ [cytosol] + Phosphate [cytosol]

9. Dipeptide transport via ABC system ala-leu
   Ala-Leu [extracellular space] + ATP [cytosol] + H2O [cytosol] => ADP [cytosol] + Ala-Leu [cytosol] + H+ [cytosol] + Phosphate [cytosol]

10. Dipeptide transport via ABC system ala-thr
   Ala-L-Thr-L [extracellular space] + ATP [cytosol] + H2O [cytosol] => ADP [cytosol] + Ala-L-Thr-L [cytosol] + H+ [cytosol] + Phosphate [cytosol]

11. L-alanine transport via ABC system
   L-Alanine [extracellular space] + ATP [cytosol] + H2O [cytosol] => ADP [cytosol] + L-Alanine [cytosol] + H+ [cytosol] + Phosphate [cytosol]
   Genes: CLOINNGCF_900114575_03445 or CLOINNGCF_900114575_03450 or CLOINNGCF_900114575_06505 or CLOINNGCF_900114575_08110 or (CLOINNGCF_900114575_00790 and CLOINNGCF_900114575_00795 and CLOINNGCF_900114575_00800 and CLOINNGCF_900114575_00805 and CLOINNGCF_900114575_00810)

12. Arbutin transport via PEPPyr PTS
   Arbutin [extracellular space] + Phosphoenolpyruvate [cytosol] => Arbutin 6-phosphate [cytosol] + Pyruvate [cytosol]
   Genes: CLOINNGCF_900114575_16770 or (CLOINNGCF_900114575_02350 and CLOINNGCF_900114575_05810) or (CLOINNGCF_900114575_02350 and CLOINNGCF_900114575_04900 and CLOINNGCF_900114575_05810)

13. L-arabinose transport via ABC system, EC 3.6.3.17
   L-Arabinose [extracellular space] + ATP [cytosol] + H2O [cytosol] => ADP [cytosol] + L-Arabinose [cytosol] + H+ [cytosol] + Phosphate [cytosol]
   Genes: CLOINNGCF_900114575_13710 and CLOINNGCF_900114575_13715

14. L-arabinose transport via proton symport
   L-Arabinose [extracellular space] + H+ [extracellular space] => L-Arabinose [cytosol] + H+ [cytosol]
   Genes: CLOINNGCF_900114575_14000

15. L-ascorbate transport via PEP:Pyr PTS
   L-Ascorbate [extracellular space] + Phosphoenolpyruvate [cytosol] => L-ascorbate-6-phosphate [cytosol] + Pyruvate [cytosol]
   Genes: CLOINNGCF_900114575_02350 and CLOINNGCF_900114575_05810 and CLOINNGCF_900114575_08520 and CLOINNGCF_900114575_08525

16. L-aspartate transport via ABC system, EC 3.6.3.21
   L-Aspartate [extracellular space] + ATP [cytosol] + H2O [cytosol] => ADP [cytosol] + L-Aspartate [cytosol] + H+ [cytosol] + Phosphate [cytosol]
   Genes: CLOINNGCF_900114575_03445 or CLOINNGCF_900114575_03450 or CLOINNGCF_900114575_06505 or CLOINNGCF_900114575_08110 or (CLOINNGCF_900114575_08115 and CLOINNGCF_900114575_14420)

17. Biotin ABC transporter
   ATP [cytosol] + Biotin [extracellular space] + H2O [cytosol] => ADP [cytosol] + Biotin [cytosol] + H+ [cytosol] + Phosphate [cytosol]
   Genes: CLOINNGCF_900114575_03485 and CLOINNGCF_900114575_04870 and CLOINNGCF_900114575_04875 and CLOINNGCF_900114575_04880

18. Calcium efflux  via ABC system, EC 3.6.3.8
   ATP [cytosol] + Calcium [cytosol] + H2O [cytosol] => ADP [cytosol] + Calcium [extracellular space] + H+ [cytosol] + Phosphate [cytosol]
   Genes: CLOINNGCF_900114575_06925

19. Cadmium transport out via ABC system, EC 3.6.3.3, 3.6.3.46
   ATP [cytosol] + Cadmium [cytosol] + H2O [cytosol] => ADP [cytosol] + Cadmium [extracellular space] + H+ [cytosol] + Phosphate [cytosol]
   Genes: CLOINNGCF_900114575_10375

20. Choline sulfate transport in via ABC system
   ATP [cytosol] + Choline sulfate [extracellular space] + H2O [cytosol] => ADP [cytosol] + Choline sulfate [cytosol] + H+ [cytosol] + Phosphate [cytosol]
   Genes: CLOINNGCF_900114575_06655 or CLOINNGCF_900114575_12775

21. L-cysteine transport via ABC system, EC 3.6.3.21
   ATP [cytosol] + L-Cysteine [extracellular space] + H2O [cytosol] => ADP [cytosol] + L-Cysteine [cytosol] + H+ [cytosol] + Phosphate [cytosol]
   Genes: CLOINNGCF_900114575_03445 or CLOINNGCF_900114575_03450 or CLOINNGCF_900114575_06330 or CLOINNGCF_900114575_06505 or CLOINNGCF_900114575_08110

22. D-alanine transport via proton symport
   D-Alanine [extracellular space] + H+ [extracellular space] => D-Alanine [cytosol] + H+ [cytosol]
   Genes: CLOINNGCF_900114575_03295 or CLOINNGCF_900114575_10355

23. Dipeptide transport via ABC system  ala asp
   Ala L asp L [extracellular space] + ATP [cytosol] + H2O [cytosol] => ADP [cytosol] + Ala L asp L [cytosol] + H+ [cytosol] + Phosphate [cytosol]
   Genes: CLOINNGCF_900114575_00820 and CLOINNGCF_900114575_00825 and CLOINNGCF_900114575_00830 and CLOINNGCF_900114575_00890

24. Dipeptide transport via ABC system  gly glu
   ATP [cytosol] + Gly glu L [extracellular space] + H2O [cytosol] => ADP [cytosol] + Gly glu L [cytosol] + H+ [cytosol] + Phosphate [cytosol]
   Genes: CLOINNGCF_900114575_00820 and CLOINNGCF_900114575_00825 and CLOINNGCF_900114575_00830 and CLOINNGCF_900114575_00890

25. Dipeptide transport via ABC system  met ala
   ATP [cytosol] + H2O [cytosol] + Met L ala L C8H16N2O3S [extracellular space] => ADP [cytosol] + H+ [cytosol] + Met L ala L C8H16N2O3S [cytosol] + Phosphate [cytosol]
   Genes: CLOINNGCF_900114575_00820 and CLOINNGCF_900114575_00825 and CLOINNGCF_900114575_00830 and CLOINNGCF_900114575_00890

26. Dipeptide transport via ABC system  gly asp
   ATP [cytosol] + Gly asp L [extracellular space] + H2O [cytosol] => ADP [cytosol] + Gly asp L [cytosol] + H+ [cytosol] + Phosphate [cytosol]
   Genes: CLOINNGCF_900114575_00820 and CLOINNGCF_900114575_00825 and CLOINNGCF_900114575_00830 and CLOINNGCF_900114575_00890

27. Dipeptide transport via ABC system  gly pro L
   ATP [cytosol] + Gly pro L C7H12N2O3 [extracellular space] + H2O [cytosol] => ADP [cytosol] + Gly pro L C7H12N2O3 [cytosol] + H+ [cytosol] + Phosphate [cytosol]
   Genes: CLOINNGCF_900114575_00820 and CLOINNGCF_900114575_00825 and CLOINNGCF_900114575_00830 and CLOINNGCF_900114575_00890

28. Dipeptide transport via ABC system  cgly
   ATP [cytosol] + Cys Gly [extracellular space] + H2O [cytosol] => ADP [cytosol] + Cys Gly [cytosol] + H+ [cytosol] + Phosphate [cytosol]
   Genes: CLOINNGCF_900114575_00820 and CLOINNGCF_900114575_00825 and CLOINNGCF_900114575_00830 and CLOINNGCF_900114575_00890

29. Dipeptide transport via ABC system  ala glu
   Ala L glu L [extracellular space] + ATP [cytosol] + H2O [cytosol] => ADP [cytosol] + Ala L glu L [cytosol] + H+ [cytosol] + Phosphate [cytosol]
   Genes: CLOINNGCF_900114575_00820 and CLOINNGCF_900114575_00825 and CLOINNGCF_900114575_00830 and CLOINNGCF_900114575_00890

30. Dipeptide transport via ABC system  gly asn
   ATP [cytosol] + Gly asn L [extracellular space] + H2O [cytosol] => ADP [cytosol] + Gly asn L [cytosol] + H+ [cytosol] + Phosphate [cytosol]
   Genes: CLOINNGCF_900114575_00820 and CLOINNGCF_900114575_00825 and CLOINNGCF_900114575_00830 and CLOINNGCF_900114575_00890

31. D-serine transport via proton symport
   H+ [extracellular space] + D-Serine [extracellular space] => H+ [cytosol] + D-Serine [cytosol]
   Genes: CLOINNGCF_900114575_10355

32. Iron (II) transport via ABC system
   ATP [cytosol] + Fe2+ [extracellular space] + H2O [cytosol] => ADP [cytosol] + Fe2+ [cytosol] + H+ [cytosol] + Phosphate [cytosol]
   Genes: CLOINNGCF_900114575_07710 or CLOINNGCF_900114575_11070 or CLOINNGCF_900114575_14365 or CLOINNGCF_900114575_18195 or (CLOINNGCF_900114575_07705 and CLOINNGCF_900114575_07710)

33. Iron (III) transport via ABC system, EC 3.6.3.30
   ATP [cytosol] + Iron (Fe3+) [extracellular space] + H2O [cytosol] => ADP [cytosol] + Iron (Fe3+) [cytosol] + H+ [cytosol] + Phosphate [cytosol]
   Genes: CLOINNGCF_900114575_04835 or CLOINNGCF_900114575_09235 or CLOINNGCF_900114575_09240 or CLOINNGCF_900114575_09245 or (CLOINNGCF_900114575_09235 and CLOINNGCF_900114575_09240) or (CLOINNGCF_900114575_09235 and CLOINNGCF_900114575_09245) or (CLOINNGCF_900114575_09240 and CLOINNGCF_900114575_09245) or (CLOINNGCF_900114575_09235 and CLOINNGCF_900114575_09240 and CLOINNGCF_900114575_09245)

34. Iron  III  dicitrate transport via ABC system
   ATP [cytosol] + 2 Citrate [extracellular space] + Iron (Fe3+) [extracellular space] + H2O [cytosol] => ADP [cytosol] + 2 Citrate [cytosol] + Iron (Fe3+) [cytosol] + H+ [cytosol] + Phosphate [cytosol]
   Genes: CLOINNGCF_900114575_09235 or CLOINNGCF_900114575_09245 or (CLOINNGCF_900114575_09235 and CLOINNGCF_900114575_09245)

35. D-fructose transport via PEP:Pyr PTS
   D-Fructose [extracellular space] + Phosphoenolpyruvate [cytosol] => D-Fructose 1-phosphate [cytosol] + Pyruvate [cytosol]
   Genes: CLOINNGCF_900114575_00225 or CLOINNGCF_900114575_12190 or CLOINNGCF_900114575_12875 or (CLOINNGCF_900114575_03520 and CLOINNGCF_900114575_08550) or (CLOINNGCF_900114575_15380 and CLOINNGCF_900114575_15385) or (CLOINNGCF_900114575_15930 and CLOINNGCF_900114575_15935) or (CLOINNGCF_900114575_00225 and CLOINNGCF_900114575_02350 and CLOINNGCF_900114575_05810) or (CLOINNGCF_900114575_01240 and CLOINNGCF_900114575_02350 and CLOINNGCF_900114575_05810) or (CLOINNGCF_900114575_02350 and CLOINNGCF_900114575_05810 and CLOINNGCF_900114575_12195) or (CLOINNGCF_900114575_02350 and CLOINNGCF_900114575_05810 and CLOINNGCF_900114575_14375) or (CLOINNGCF_900114575_02350 and CLOINNGCF_900114575_05810 and CLOINNGCF_900114575_14380) or (CLOINNGCF_900114575_02350 and CLOINNGCF_900114575_05810 and CLOINNGCF_900114575_14385) or (CLOINNGCF_900114575_07665 and CLOINNGCF_900114575_16970 and CLOINNGCF_900114575_16975) or (CLOINNGCF_900114575_01585 and CLOINNGCF_900114575_12655 and CLOINNGCF_900114575_16190 and CLOINNGCF_900114575_17530) or (CLOINNGCF_900114575_02155 and CLOINNGCF_900114575_04685 and CLOINNGCF_900114575_13110 and CLOINNGCF_900114575_16290) or (CLOINNGCF_900114575_14460 and CLOINNGCF_900114575_14470 and CLOINNGCF_900114575_14475 and CLOINNGCF_900114575_14480) or (CLOINNGCF_900114575_02350 and CLOINNGCF_900114575_04570 and CLOINNGCF_900114575_04580 and CLOINNGCF_900114575_05810 and CLOINNGCF_900114575_16185)

36. Galactitol transport via PEP:Pyr PTS
   Galactitol [extracellular space] + Phosphoenolpyruvate [cytosol] => Galactitol 1-phosphate [cytosol] + Pyruvate [cytosol]
   Genes: (CLOINNGCF_900114575_02350 and CLOINNGCF_900114575_05810) or (CLOINNGCF_900114575_01430 and CLOINNGCF_900114575_08760 and CLOINNGCF_900114575_16045) or (CLOINNGCF_900114575_01430 and CLOINNGCF_900114575_15190 and CLOINNGCF_900114575_15200) or (CLOINNGCF_900114575_01435 and CLOINNGCF_900114575_15200 and CLOINNGCF_900114575_19750) or (CLOINNGCF_900114575_01430 and CLOINNGCF_900114575_02350 and CLOINNGCF_900114575_05810 and CLOINNGCF_900114575_15200 and CLOINNGCF_900114575_16045)

37. D-glucosamine transport via PEP:Pyr PTS
   D-Glucosamine [extracellular space] + Phosphoenolpyruvate [cytosol] => D-Glucosamine 6-phosphate [cytosol] + Pyruvate [cytosol]
   Genes: CLOINNGCF_900114575_04900 or (CLOINNGCF_900114575_02350 and CLOINNGCF_900114575_05810) or (CLOINNGCF_900114575_01630 and CLOINNGCF_900114575_02350 and CLOINNGCF_900114575_05810)

38. D-glucose transport via ABC system, EC 3.6.3.17
   ATP [cytosol] + D-Glucose [extracellular space] + H2O [cytosol] => ADP [cytosol] + D-Glucose [cytosol] + H+ [cytosol] + Phosphate [cytosol]
   Genes: CLOINNGCF_900114575_14110 or (CLOINNGCF_900114575_13710 and CLOINNGCF_900114575_13715 and CLOINNGCF_900114575_15290)

39. D-glucose transport via PEP:Pyr PTS
   D-Glucose [extracellular space] + Phosphoenolpyruvate [cytosol] => D-Glucose 6-phosphate [cytosol] + Pyruvate [cytosol]
   Genes: CLOINNGCF_900114575_01640 or CLOINNGCF_900114575_04635 or CLOINNGCF_900114575_04900 or CLOINNGCF_900114575_06270 or (CLOINNGCF_900114575_12575 and CLOINNGCF_900114575_16770) or (CLOINNGCF_900114575_01630 and CLOINNGCF_900114575_02350 and CLOINNGCF_900114575_05810) or (CLOINNGCF_900114575_02350 and CLOINNGCF_900114575_05810 and CLOINNGCF_900114575_14375) or (CLOINNGCF_900114575_02350 and CLOINNGCF_900114575_05810 and CLOINNGCF_900114575_14380) or (CLOINNGCF_900114575_02350 and CLOINNGCF_900114575_05810 and CLOINNGCF_900114575_14385) or (CLOINNGCF_900114575_01630 and CLOINNGCF_900114575_02350 and CLOINNGCF_900114575_04645 and CLOINNGCF_900114575_05810) or (CLOINNGCF_900114575_02350 and CLOINNGCF_900114575_04645 and CLOINNGCF_900114575_05810 and CLOINNGCF_900114575_14395)

40. L-glutamine transport via ABC system, EC 3.6.3.21
   ATP [cytosol] + L-Glutamine [extracellular space] + H2O [cytosol] => ADP [cytosol] + L-Glutamine [cytosol] + H+ [cytosol] + Phosphate [cytosol]
   Genes: CLOINNGCF_900114575_03445 or CLOINNGCF_900114575_03450 or CLOINNGCF_900114575_06330 or CLOINNGCF_900114575_06505 or CLOINNGCF_900114575_08110

41. L-glutamate transport via ABC system, EC 3.6.3.21
   ATP [cytosol] + L-Glutamate [extracellular space] + H2O [cytosol] => ADP [cytosol] + L-Glutamate [cytosol] + H+ [cytosol] + Phosphate [cytosol]
   Genes: CLOINNGCF_900114575_03445 or CLOINNGCF_900114575_03450 or CLOINNGCF_900114575_06505 or CLOINNGCF_900114575_08110 or (CLOINNGCF_900114575_08115 and CLOINNGCF_900114575_14420)

42. Na+/glutamate symport
   L-Glutamate [extracellular space] + Sodium [extracellular space] => L-Glutamate [cytosol] + Sodium [cytosol]
   Genes: CLOINNGCF_900114575_04860

43. Glycine betaine transport via ABC system
   ATP [cytosol] + Glycine betaine [extracellular space] + H2O [cytosol] => ADP [cytosol] + Glycine betaine [cytosol] + H+ [cytosol] + Phosphate [cytosol]
   Genes: CLOINNGCF_900114575_06655 or CLOINNGCF_900114575_12775 or CLOINNGCF_900114575_18720 or (CLOINNGCF_900114575_10515 and CLOINNGCF_900114575_10520 and CLOINNGCF_900114575_12775)

44. Sn-Glycerol 3-phosphate transport via ABC system, EC 3.6.3.20
   ATP [cytosol] + Glycerol 3-phosphate [extracellular space] + H2O [cytosol] => ADP [cytosol] + Glycerol 3-phosphate [cytosol] + H+ [cytosol] + Phosphate [cytosol]
   Genes: CLOINNGCF_900114575_15290

45. Gly-Cys ABC transporters
   ATP [cytosol] + Gly-Cys [extracellular space] + H2O [cytosol] => ADP [cytosol] + Gly-Cys [cytosol] + Phosphate [cytosol]

46. Dipeptide transport via ABC system gly-gln
   ATP [cytosol] + Gly-Gln [extracellular space] + H2O [cytosol] => ADP [cytosol] + Gly-Gln [cytosol] + H+ [cytosol] + Phosphate [cytosol]

47. Tripeptide transport
   ATP [cytosol] + Glycine-glycine-glutamine tripeptide [extracellular space] + H2O [cytosol] => ADP [cytosol] + Glycine-glycine-glutamine tripeptide [cytosol] + H+ [cytosol] + Phosphate [cytosol]

48. Gly-Leu ABC transporters
   ATP [cytosol] + Gly-Leu [extracellular space] + H2O [cytosol] => ADP [cytosol] + Gly-Leu [cytosol] + Phosphate [cytosol]

49. Dipeptide transport via ABC system gly-met
   ATP [cytosol] + Gly-Met [extracellular space] + H2O [cytosol] => ADP [cytosol] + Gly-Met [cytosol] + H+ [cytosol] + Phosphate [cytosol]

50. Gly-Phe ABC transporters
   ATP [cytosol] + Gly-Phe [extracellular space] + H2O [cytosol] => ADP [cytosol] + Gly-Phe [cytosol] + Phosphate [cytosol]

51. Gly-Try ABC transporters
   ATP [cytosol] + Gly-Tyr [extracellular space] + H2O [cytosol] => ADP [cytosol] + Gly-Tyr [cytosol] + Phosphate [cytosol]

52. Glutathione transport
   ATP [cytosol] + Reduced glutathione [extracellular space] + H2O [cytosol] => ADP [cytosol] + Reduced glutathione [cytosol] + H+ [cytosol] + Phosphate [cytosol]
   Genes: CLOINNGCF_900114575_05785 or CLOINNGCF_900114575_06330 or CLOINNGCF_900114575_14420

53. H2s transport (diffusion)
   Hydrogen sulfide [cytosol] <=> Hydrogen sulfide [extracellular space]
   Genes: none (spontaneous)

54. L-histidine transport via ABC system, EC 3.6.3.21
   ATP [cytosol] + H2O [cytosol] + L-Histidine [extracellular space] => ADP [cytosol] + H+ [cytosol] + L-Histidine [cytosol] + Phosphate [cytosol]
   Genes: CLOINNGCF_900114575_03445 or CLOINNGCF_900114575_03450 or CLOINNGCF_900114575_06505 or CLOINNGCF_900114575_08110

55. Hydroxymethl pyrimidine phosphate ABC transport
   4-Amino-5-hydroxymethyl-2-methylpyrimidine [extracellular space] + ATP [cytosol] + H2O [cytosol] => 4-Amino-5-hydroxymethyl-2-methylpyrimidine [cytosol] + ADP [cytosol] + H+ [cytosol] + Phosphate [cytosol]
   Genes: CLOINNGCF_900114575_06505

56. Hydroquinone transport inout via proton symport
   H+ [extracellular space] + Hydroquinone [extracellular space] <=> H+ [cytosol] + Hydroquinone [cytosol]

57. L-isoleucine transport via ABC system
   ATP [cytosol] + H2O [cytosol] + L-Isoleucine [extracellular space] => ADP [cytosol] + H+ [cytosol] + L-Isoleucine [cytosol] + Phosphate [cytosol]
   Genes: CLOINNGCF_900114575_03445 or CLOINNGCF_900114575_03450 or CLOINNGCF_900114575_06505 or CLOINNGCF_900114575_08110 or (CLOINNGCF_900114575_00790 and CLOINNGCF_900114575_00795 and CLOINNGCF_900114575_00800 and CLOINNGCF_900114575_00805 and CLOINNGCF_900114575_00810)

58. L isoleucine reversible transport via proton symport
   H+ [extracellular space] + L-Isoleucine [extracellular space] => H+ [cytosol] + L-Isoleucine [cytosol]
   Genes: CLOINNGCF_900114575_05170 or CLOINNGCF_900114575_14100 or (CLOINNGCF_900114575_14095 and CLOINNGCF_900114575_14100)

59. Inositol transport in via ABC transport
   ATP [cytosol] + H2O [cytosol] + Myo-Inositol [extracellular space] => ADP [cytosol] + H+ [cytosol] + Myo-Inositol [cytosol] + Phosphate [cytosol]
   Genes: CLOINNGCF_900114575_14110

60. Potassium ABC transporter, EC 3.6.3.10, 3.6.3.12
   ATP [cytosol] + H2O [cytosol] + Potassium [extracellular space] => ADP [cytosol] + H+ [cytosol] + Potassium [cytosol] + Phosphate [cytosol]
   Genes: CLOINNGCF_900114575_07320 or (CLOINNGCF_900114575_07310 and CLOINNGCF_900114575_07315)

61. Potassium transport via uniport (facilitated diffusion)
   Potassium [extracellular space] <=> Potassium [cytosol]
   Genes: CLOINNGCF_900114575_07285 or CLOINNGCF_900114575_19335 or (CLOINNGCF_900114575_07290 and CLOINNGCF_900114575_07295)

62. L-leucine transport via ABC system
   ATP [cytosol] + H2O [cytosol] + L-Leucine [extracellular space] => ADP [cytosol] + H+ [cytosol] + L-Leucine [cytosol] + Phosphate [cytosol]
   Genes: CLOINNGCF_900114575_03445 or CLOINNGCF_900114575_03450 or CLOINNGCF_900114575_06505 or CLOINNGCF_900114575_08110 or (CLOINNGCF_900114575_00790 and CLOINNGCF_900114575_00795 and CLOINNGCF_900114575_00800 and CLOINNGCF_900114575_00805 and CLOINNGCF_900114575_00810)

63. L-leucine transport in via sodium symport
   L-Leucine [periplasm] + Sodium [periplasm] <=> L-Leucine [cytosol] + Sodium [cytosol]

64. L leucine reversible transport via proton symport
   H+ [extracellular space] + L-Leucine [extracellular space] => H+ [cytosol] + L-Leucine [cytosol]
   Genes: CLOINNGCF_900114575_05170 or CLOINNGCF_900114575_14100 or (CLOINNGCF_900114575_14095 and CLOINNGCF_900114575_14100)

65. Tripeptide transport
   ATP [cytosol] + H2O [cytosol] + Lysine-glutamine-glycine tripeptide [extracellular space] => ADP [cytosol] + H+ [cytosol] + Lysine-glutamine-glycine tripeptide [cytosol] + Phosphate [cytosol]

66. MALTHPabc
   ATP [cytosol] + H2O [cytosol] + Maltoheptaose [extracellular space] => ADP [cytosol] + H+ [cytosol] + Maltoheptaose [cytosol] + Phosphate [cytosol]
   Genes: CLOINNGCF_900114575_14110

67. Maltohexaose transport via ABC system
   ATP [cytosol] + H2O [cytosol] + Maltohexaose [extracellular space] => ADP [cytosol] + H+ [cytosol] + Maltohexaose [cytosol] + Phosphate [cytosol]
   Genes: CLOINNGCF_900114575_13980

68. Maltotriose transport via ABC system, EC 3.6.3
   ATP [cytosol] + H2O [cytosol] + Maltotriose [extracellular space] => ADP [cytosol] + H+ [cytosol] + Maltotriose [cytosol] + Phosphate [cytosol]
   Genes: CLOINNGCF_900114575_13980

69. Maltose transport via ABC system, EC 3.6.3.19
   ATP [cytosol] + H2O [cytosol] + Maltose [extracellular space] => ADP [cytosol] + H+ [cytosol] + Maltose [cytosol] + Phosphate [cytosol]
   Genes: CLOINNGCF_900114575_13980 or CLOINNGCF_900114575_13995 or CLOINNGCF_900114575_14110 or (CLOINNGCF_900114575_13710 and CLOINNGCF_900114575_13715 and CLOINNGCF_900114575_15290)

70. Maltose transport via PEP:Pyr PTS
   Maltose [extracellular space] + Phosphoenolpyruvate [cytosol] => Maltose 6'-phosphate [cytosol] + Pyruvate [cytosol]
   Genes: (CLOINNGCF_900114575_12575 and CLOINNGCF_900114575_16770) or (CLOINNGCF_900114575_02350 and CLOINNGCF_900114575_05810 and CLOINNGCF_900114575_08700) or (CLOINNGCF_900114575_02350 and CLOINNGCF_900114575_04645 and CLOINNGCF_900114575_05810 and CLOINNGCF_900114575_14395)

71. Malate HNa lactate antiporter
   2 H+ [extracellular space] + L-Lactate [cytosol] + L-Malate [extracellular space] + Sodium [cytosol] => 2 H+ [cytosol] + L-Lactate [extracellular space] + L-Malate [cytosol] + Sodium [extracellular space]
   Genes: CLOINNGCF_900114575_04770

72. D-mannose transport via PEP:Pyr PTS
   D-Mannose [extracellular space] + Phosphoenolpyruvate [cytosol] => D-Mannose 6-phosphate [cytosol] + Pyruvate [cytosol]
   Genes: (CLOINNGCF_900114575_00905 and CLOINNGCF_900114575_15385) or (CLOINNGCF_900114575_00935 and CLOINNGCF_900114575_15380) or (CLOINNGCF_900114575_03520 and CLOINNGCF_900114575_08550) or (CLOINNGCF_900114575_02350 and CLOINNGCF_900114575_05810 and CLOINNGCF_900114575_14375) or (CLOINNGCF_900114575_02350 and CLOINNGCF_900114575_05810 and CLOINNGCF_900114575_14380) or (CLOINNGCF_900114575_02350 and CLOINNGCF_900114575_05810 and CLOINNGCF_900114575_14385) or (CLOINNGCF_900114575_02350 and CLOINNGCF_900114575_05810 and CLOINNGCF_900114575_16520) or (CLOINNGCF_900114575_07665 and CLOINNGCF_900114575_16970 and CLOINNGCF_900114575_16975) or (CLOINNGCF_900114575_01585 and CLOINNGCF_900114575_12655 and CLOINNGCF_900114575_16190 and CLOINNGCF_900114575_17530) or (CLOINNGCF_900114575_02155 and CLOINNGCF_900114575_04685 and CLOINNGCF_900114575_13110 and CLOINNGCF_900114575_16290) or (CLOINNGCF_900114575_02350 and CLOINNGCF_900114575_04645 and CLOINNGCF_900114575_05810 and CLOINNGCF_900114575_15380) or (CLOINNGCF_900114575_14460 and CLOINNGCF_900114575_14470 and CLOINNGCF_900114575_14475 and CLOINNGCF_900114575_14480)

73. L-Methionine S-oxide transport via ABC system
   ATP [cytosol] + H2O [cytosol] + L-Methionine Sulfoxide [extracellular space] => ADP [cytosol] + H+ [cytosol] + L-Methionine Sulfoxide [cytosol] + Phosphate [cytosol]
   Genes: CLOINNGCF_900114575_07775

74. L-Methionine R-oxide transport via ABC system
   ATP [cytosol] + H2O [cytosol] + L-methionine-R-sulfoxide [extracellular space] => ADP [cytosol] + H+ [cytosol] + L-methionine-R-sulfoxide [cytosol] + Phosphate [cytosol]
   Genes: CLOINNGCF_900114575_07775

75. L methionine S oxide transport via ABC system
   ATP [cytosol] + H2O [cytosol] + L Methionine S oxide [extracellular space] => ADP [cytosol] + H+ [cytosol] + L Methionine S oxide [cytosol] + Phosphate [cytosol]
   Genes: CLOINNGCF_900114575_07765 or CLOINNGCF_900114575_08110

76. L-methionine transport via ABC system
   ATP [cytosol] + H2O [cytosol] + L-Methionine [extracellular space] => ADP [cytosol] + H+ [cytosol] + L-Methionine [cytosol] + Phosphate [cytosol]
   Genes: CLOINNGCF_900114575_02295 or CLOINNGCF_900114575_03445 or CLOINNGCF_900114575_03450 or CLOINNGCF_900114575_06505 or CLOINNGCF_900114575_07765 or CLOINNGCF_900114575_08110 or (CLOINNGCF_900114575_02295 and CLOINNGCF_900114575_07775) or (CLOINNGCF_900114575_07765 and CLOINNGCF_900114575_07770)

77. Magnesium transport in/out via permease (no H+)
   Magnesium [cytosol] <=> Magnesium [extracellular space]
   Genes: CLOINNGCF_900114575_00380 or CLOINNGCF_900114575_06215 or CLOINNGCF_900114575_07375 or CLOINNGCF_900114575_07890 or CLOINNGCF_900114575_10340 or CLOINNGCF_900114575_14945

78. Mannitol transport via PEP:Pyr PTS
   D-Mannitol [extracellular space] + Phosphoenolpyruvate [cytosol] => D-Mannitol 1-phosphate [cytosol] + Pyruvate [cytosol]
   Genes: CLOINNGCF_900114575_01755 or (CLOINNGCF_900114575_02350 and CLOINNGCF_900114575_05810) or (CLOINNGCF_900114575_01750 and CLOINNGCF_900114575_02350 and CLOINNGCF_900114575_05810) or (CLOINNGCF_900114575_01755 and CLOINNGCF_900114575_02350 and CLOINNGCF_900114575_05810)

79. Manganese transport via ABC system, EC 3.6.3.35
   ATP [cytosol] + H2O [cytosol] + Manganese [extracellular space] => ADP [cytosol] + H+ [cytosol] + Manganese [cytosol] + Phosphate [cytosol]
   Genes: CLOINNGCF_900114575_02480 or CLOINNGCF_900114575_09245

80. Methanesulfonate transport via ABC system
   ATP [cytosol] + H2O [cytosol] + Methanesulfonate [extracellular space] => ADP [cytosol] + H+ [cytosol] + Methanesulfonate [cytosol] + Phosphate [cytosol]
   Genes: CLOINNGCF_900114575_14570

81. Sodium proton antiporter (H:NA is 2)
   2 H+ [extracellular space] + Sodium [cytosol] => 2 H+ [cytosol] + Sodium [extracellular space]
   Genes: CLOINNGCF_900114575_00710

82. Phosphate transport via ABC system, EC 3.6.3.27
   ATP [cytosol] + H2O [cytosol] + Phosphate [extracellular space] => ADP [cytosol] + H+ [cytosol] + 2 Phosphate [cytosol]
   Genes: CLOINNGCF_900114575_05630 or CLOINNGCF_900114575_11685 or CLOINNGCF_900114575_11690 or CLOINNGCF_900114575_11695 or CLOINNGCF_900114575_16085 or (CLOINNGCF_900114575_11685 and CLOINNGCF_900114575_11700)

83. Tripeptide Opp3 transport
   ATP [cytosol] + H2O [cytosol] + Proline-histidine-glutamine tripeptide [extracellular space] => ADP [cytosol] + H+ [cytosol] + Phosphate [cytosol] + Proline-histidine-glutamine tripeptide [cytosol]
   Genes: CLOINNGCF_900114575_00830

84. L-proline transport via ABC system
   ATP [cytosol] + H2O [cytosol] + L-Proline [extracellular space] => ADP [cytosol] + H+ [cytosol] + Phosphate [cytosol] + L-Proline [cytosol]
   Genes: CLOINNGCF_900114575_03445 or CLOINNGCF_900114575_03450 or CLOINNGCF_900114575_06505 or CLOINNGCF_900114575_08110 or CLOINNGCF_900114575_12775 or (CLOINNGCF_900114575_12780 and CLOINNGCF_900114575_16725)

85. Putrescine transport via ABC system, EC 3.6.3.31
   ATP [cytosol] + H2O [cytosol] + Putrescine [extracellular space] => ADP [cytosol] + H+ [cytosol] + Phosphate [cytosol] + Putrescine [cytosol]
   Genes: CLOINNGCF_900114575_04835 or CLOINNGCF_900114575_19395 or (CLOINNGCF_900114575_04835 and CLOINNGCF_900114575_19845) or (CLOINNGCF_900114575_17465 and CLOINNGCF_900114575_19845) or (CLOINNGCF_900114575_19845 and CLOINNGCF_900114575_19850 and CLOINNGCF_900114575_19855)

86. Agmatine/putrescine antiporter (periplasm)
   Agmatine [periplasm] + Putrescine [cytosol] <=> Agmatine [cytosol] + Putrescine [periplasm]

87. Riboflavin transport in via proton symport
   H+ [extracellular space] + Riboflavin C17H20N4O6 [extracellular space] => H+ [cytosol] + Riboflavin C17H20N4O6 [cytosol]
   Genes: CLOINNGCF_900114575_19915 or (CLOINNGCF_900114575_04870 and CLOINNGCF_900114575_04875 and CLOINNGCF_900114575_04880)

88. Salicin transport via PEP:Pyr PTS
   Phosphoenolpyruvate [cytosol] + Salicin [extracellular space] => Pyruvate [cytosol] + Salicin 6-phosphate [cytosol]
   Genes: CLOINNGCF_900114575_16770 or (CLOINNGCF_900114575_02350 and CLOINNGCF_900114575_05810) or (CLOINNGCF_900114575_02350 and CLOINNGCF_900114575_04900 and CLOINNGCF_900114575_05810)

89. Tripeptide transport
   ATP [cytosol] + H2O [cytosol] + Serine-glutamine-glycine tripeptide [extracellular space] => ADP [cytosol] + H+ [cytosol] + Phosphate [cytosol] + Serine-glutamine-glycine tripeptide [cytosol]
   Genes: CLOINNGCF_900114575_00830

90. Siderophore Mediated Iron Acquisition: Staphyloferrin B transport via ABC
   ATP [cytosol] + H2O [cytosol] + Iron bound extracellular staphyloferrin A [extracellular space] => ADP [cytosol] + Fe2+ [cytosol] + H+ [cytosol] + Phosphate [cytosol] + Staphyloferrin A [cytosol]
   Genes: CLOINNGCF_900114575_11070

91. Siderophore Mediated Iron Acquisition: Staphyloferrin A export
   ATP [cytosol] + H2O [cytosol] + Staphyloferrin A [cytosol] => ADP [cytosol] + H+ [cytosol] + Phosphate [cytosol] + Staphyloferrin A [extracellular space]
   Genes: CLOINNGCF_900114575_11070

92. STFRNAt
   Staphyloferrin A [cytosol] => Staphyloferrin A [extracellular space]
   Genes: CLOINNGCF_900114575_19880

93. Sulfate transport in via proton symport
   H+ [extracellular space] + Sulfate [extracellular space] => H+ [cytosol] + Sulfate [cytosol]
   Genes: CLOINNGCF_900114575_07270

94. Spermidine transport via ABC system, EC 3.6.3.31
   ATP [cytosol] + H2O [cytosol] + Spermidine [extracellular space] => ADP [cytosol] + H+ [cytosol] + Phosphate [cytosol] + Spermidine [cytosol]
   Genes: CLOINNGCF_900114575_19395 or CLOINNGCF_900114575_19845 or CLOINNGCF_900114575_19855 or (CLOINNGCF_900114575_04835 and CLOINNGCF_900114575_19845) or (CLOINNGCF_900114575_17465 and CLOINNGCF_900114575_19845)

95. Sucrose transport via PEP:Pyr PTS
   Phosphoenolpyruvate [cytosol] + Sucrose [extracellular space] => Pyruvate [cytosol] + Sucrose 6-phosphate [cytosol]
   Genes: (CLOINNGCF_900114575_02350 and CLOINNGCF_900114575_05810) or (CLOINNGCF_900114575_01630 and CLOINNGCF_900114575_02350 and CLOINNGCF_900114575_05810)

96. Sulfoacetate transport via ABC system
   ATP [cytosol] + H2O [cytosol] + Sulfoacetate [extracellular space] => ADP [cytosol] + H+ [cytosol] + Phosphate [cytosol] + Sulfoacetate [cytosol]
   Genes: CLOINNGCF_900114575_14570

97. Sulfate transport via ABC system, EC 3.6.3.25
   ATP [cytosol] + H2O [cytosol] + Sulfate [extracellular space] => ADP [cytosol] + H+ [cytosol] + Phosphate [cytosol] + Sulfate [cytosol]
   Genes: CLOINNGCF_900114575_04835 or CLOINNGCF_900114575_17465 or CLOINNGCF_900114575_19395

98. Sulfur diffusion
   Sulfur [extracellular space] <=> Sulfur [cytosol]
   Genes: none (spontaneous)

99. Thiamine transport via ABC system
   ATP [cytosol] + H2O [cytosol] + Thiamin [extracellular space] => ADP [cytosol] + H+ [cytosol] + Phosphate [cytosol] + Thiamin [cytosol]
   Genes: CLOINNGCF_900114575_06505

100. Trehalose transport via PEP:Pyr PTS, EC 2.7.1.69
   Phosphoenolpyruvate [cytosol] + Trehalose [extracellular space] => Pyruvate [cytosol] + Alpha,alpha'-Trehalose 6-phosphate [cytosol]
   Genes: CLOINNGCF_900114575_02350 and CLOINNGCF_900114575_05810

101. Uracil transport in via proton symport
   H+ [extracellular space] + Uracil [extracellular space] => H+ [cytosol] + Uracil [cytosol]
   Genes: CLOINNGCF_900114575_06930

102. L-valine transport via ABC system
   ATP [cytosol] + H2O [cytosol] + L-Valine [extracellular space] => ADP [cytosol] + H+ [cytosol] + Phosphate [cytosol] + L-Valine [cytosol]
   Genes: CLOINNGCF_900114575_03445 or CLOINNGCF_900114575_03450 or CLOINNGCF_900114575_06505 or CLOINNGCF_900114575_08110 or (CLOINNGCF_900114575_00790 and CLOINNGCF_900114575_00795 and CLOINNGCF_900114575_00800 and CLOINNGCF_900114575_00805 and CLOINNGCF_900114575_00810)

103. L valine reversible transport via proton symport
   H+ [extracellular space] + L-Valine [extracellular space] => H+ [cytosol] + L-Valine [cytosol]
   Genes: CLOINNGCF_900114575_05170 or CLOINNGCF_900114575_14100 or (CLOINNGCF_900114575_14095 and CLOINNGCF_900114575_14100)

104. Xanthine transport in via proton symport
   H+ [extracellular space] + Xanthine [extracellular space] => H+ [cytosol] + Xanthine [cytosol]
   Genes: CLOINNGCF_900114575_09225

105. D-xylose transport via ABC system
   ATP [cytosol] + H2O [cytosol] + D-Xylose [extracellular space] => ADP [cytosol] + H+ [cytosol] + Phosphate [cytosol] + D-Xylose [cytosol]
   Genes: (CLOINNGCF_900114575_20670 and CLOINNGCF_900114575_20680) or (CLOINNGCF_900114575_05790 and CLOINNGCF_900114575_05795 and CLOINNGCF_900114575_05800)

106. D-xylose transport in via proton symport
   H+ [extracellular space] + D-Xylose [extracellular space] => H+ [cytosol] + D-Xylose [cytosol]
   Genes: CLOINNGCF_900114575_14000

107. Zinc transport via ABC system, EC 3.6.3.5
   ATP [cytosol] + H2O [cytosol] + Zinc [extracellular space] => ADP [cytosol] + H+ [cytosol] + Phosphate [cytosol] + Zinc [cytosol]
   Genes: CLOINNGCF_900114575_01790 or CLOINNGCF_900114575_05745 or CLOINNGCF_900114575_05870 or CLOINNGCF_900114575_06825 or CLOINNGCF_900114575_10375 or (CLOINNGCF_900114575_01790 and CLOINNGCF_900114575_05780) or (CLOINNGCF_900114575_06505 and CLOINNGCF_900114575_06825)

108. Facilitated diffusion
   Folate [extracellular space] => Folate [cytosol]
   Genes: CLOINNGCF_900114575_04870 and CLOINNGCF_900114575_04875 and CLOINNGCF_900114575_04880

109. Acetoin transport via ABC system
   R Acetoin [extracellular space] + ATP [cytosol] + H2O [cytosol] => R Acetoin [cytosol] + ADP [cytosol] + H+ [cytosol] + Phosphate [cytosol]
   Genes: CLOINNGCF_900114575_09515 or (CLOINNGCF_900114575_08305 and CLOINNGCF_900114575_08735 and CLOINNGCF_900114575_17420)

110. Acetoin efflux  via ABC system
   R Acetoin [cytosol] + ATP [cytosol] + H2O [cytosol] => R Acetoin [extracellular space] + ADP [cytosol] + H+ [cytosol] + Phosphate [cytosol]
   Genes: CLOINNGCF_900114575_08305 and CLOINNGCF_900114575_08735 and CLOINNGCF_900114575_17420

111. Choline transport via ABC system
   ATP [cytosol] + Choline [extracellular space] + H2O [cytosol] => ADP [cytosol] + Choline [cytosol] + H+ [cytosol] + Phosphate [cytosol]
   Genes: CLOINNGCF_900114575_06655 or CLOINNGCF_900114575_12775 or CLOINNGCF_900114575_18720 or (CLOINNGCF_900114575_10515 and CLOINNGCF_900114575_10520 and CLOINNGCF_900114575_12775)

112. T00114b
   ATP [cytosol] + Choline [cytosol] + H2O [cytosol] => ADP [cytosol] + Choline [extracellular space] + H+ [cytosol] + Phosphate [cytosol]

113. Cobalt (Co+2) transport via diffusion (extracellular to cytoplasm)
   Co2+ [cytosol] <=> Co2+ [extracellular space]
   Genes: CLOINNGCF_900114575_07375 or CLOINNGCF_900114575_07890 or CLOINNGCF_900114575_10340 or CLOINNGCF_900114575_14945

114. Cobalt transport via ABC system
   ATP [cytosol] + Co2+ [extracellular space] + H2O [cytosol] => ADP [cytosol] + Co2+ [cytosol] + H+ [cytosol] + Phosphate [cytosol]
   Genes: CLOINNGCF_900114575_13560 or (CLOINNGCF_900114575_01790 and CLOINNGCF_900114575_05780) or (CLOINNGCF_900114575_04870 and CLOINNGCF_900114575_04875 and CLOINNGCF_900114575_04880)

115. Copper transport via ABC system, EC 3.6.3.4
   ATP [cytosol] + Copper [extracellular space] + H2O [cytosol] => ADP [cytosol] + Copper [cytosol] + H+ [cytosol] + Phosphate [cytosol]
   Genes: CLOINNGCF_900114575_13855 or CLOINNGCF_900114575_14340

116. Copper export via ATPase, EC 3.6.3.4
   ATP [cytosol] + Copper [cytosol] + H2O [cytosol] => ADP [cytosol] + Copper [extracellular space] + H+ [cytosol] + Phosphate [cytosol]
   Genes: CLOINNGCF_900114575_14340 or CLOINNGCF_900114575_19470

117. D-methionine transport via ABC system
   ATP [cytosol] + H2O [cytosol] + D-Methionine [extracellular space] => ADP [cytosol] + H+ [cytosol] + D-Methionine [cytosol] + Phosphate [cytosol]
   Genes: CLOINNGCF_900114575_02295 or CLOINNGCF_900114575_07765 or CLOINNGCF_900114575_08110 or (CLOINNGCF_900114575_02280 and CLOINNGCF_900114575_07775) or (CLOINNGCF_900114575_02295 and CLOINNGCF_900114575_07775) or (CLOINNGCF_900114575_07765 and CLOINNGCF_900114575_07770)

118. Methionine antiporter
   H+ [extracellular space] + D-Methionine [cytosol] => H+ [cytosol] + D-Methionine [extracellular space]
   Genes: CLOINNGCF_900114575_02235

119. Nickel transport via ABC system, EC 3.6.3.24
   ATP [cytosol] + H2O [cytosol] + Nickel [extracellular space] => ADP [cytosol] + H+ [cytosol] + Nickel [cytosol] + Phosphate [cytosol]
   Genes: CLOINNGCF_900114575_01790 or CLOINNGCF_900114575_02280 or CLOINNGCF_900114575_05870 or (CLOINNGCF_900114575_01790 and CLOINNGCF_900114575_05780)

120. Nickel transport in/out via permease(noH+)
   Nickel [cytosol] <=> Nickel [extracellular space]
   Genes: CLOINNGCF_900114575_07375

121. D-ribose transport via ABC system, EC 3.6.3.17
   ATP [cytosol] + H2O [cytosol] + D-Ribose [extracellular space] => ADP [cytosol] + H+ [cytosol] + Phosphate [cytosol] + D-Ribose [cytosol]
   Genes: CLOINNGCF_900114575_14110 or CLOINNGCF_900114575_18085 or CLOINNGCF_900114575_20680 or (CLOINNGCF_900114575_15305 and CLOINNGCF_900114575_20680) or (CLOINNGCF_900114575_20675 and CLOINNGCF_900114575_20680) or (CLOINNGCF_900114575_13710 and CLOINNGCF_900114575_13715 and CLOINNGCF_900114575_15290) or (CLOINNGCF_900114575_15305 and CLOINNGCF_900114575_20670 and CLOINNGCF_900114575_20680)

122. D ribose transport out via ABC system
   ATP [cytosol] + H2O [cytosol] + D-Ribose [cytosol] => ADP [cytosol] + H+ [cytosol] + Phosphate [cytosol] + D-Ribose [extracellular space]
   Genes: CLOINNGCF_900114575_15305 and CLOINNGCF_900114575_20680

Boundary reactions, extracellular space, both ways: 4-Hydroxy-benzyl alcohol; Coenzyme A; Chloride.

Subsystem: Transport